One subsystem of KBase model GCF_000019345.1, a genome-scale metabolic model of Ureaplasma parvum serovar 3 str. ATCC 27815: 32 reactions and 9 genes.
The model file names no subsystems; reactions are grouped by the subsystem or pathway that their identifiers have in BiGG, VMH, KEGG or MetaCyc, so a group may be only a fragment of its pathway.

reaction | equation | compartment | EC | gene rule | PMID
Lead (Pb+2) ABC transporter | H2O [cytosol] + ATP [cytosol] + Pb [cytosol] -> ADP [cytosol] + Phosphate [cytosol] + H+ [cytosol] + Pb [extracellular space] | several | - | UPA3_RS01055 | -
oligopeptide-transporting ATPase | H2O [cytosol] + ATP [cytosol] + L-alanylglycine [extracellular space] -> ADP [cytosol] + Phosphate [cytosol] + H+ [cytosol] + L-alanylglycine [cytosol] | several | 3.6.3.23, 3.A.1.5.- | UPA3_RS02990 | -
Dipeptide transport via ABC system (ala-thr) | H2O [cytosol] + ATP [cytosol] + ala-L-Thr-L [extracellular space] -> ADP [cytosol] + Phosphate [cytosol] + H+ [cytosol] + ala-L-Thr-L [cytosol] | several | 3.A.1.5.- | UPA3_RS02990 | -
Dipeptide transport via ABC system (ala-glu) | H2O [cytosol] + ATP [cytosol] + ala-L-glu-L [extracellular space] -> ADP [cytosol] + Phosphate [cytosol] + H+ [cytosol] + ala-L-glu-L [cytosol] | several | 3.A.1.5.- | UPA3_RS02990 | -
oligopeptide-transporting ATPase | H2O [cytosol] + ATP [cytosol] + Cys-Gly [extracellular space] -> ADP [cytosol] + Phosphate [cytosol] + H+ [cytosol] + Cys-Gly [cytosol] | several | 3.6.3.23, 3.A.1.5.- | UPA3_RS02990 | -
Ammonia transport via diffusion | NH3 [extracellular space] <-> NH3 [cytosol] | several | - | UPA3_RS01135 and UPA3_RS01140 | -
oligopeptide-transporting ATPase | H2O [cytosol] + ATP [cytosol] + Gly-Met [extracellular space] -> ADP [cytosol] + Phosphate [cytosol] + H+ [cytosol] + Gly-Met [cytosol] | several | 3.6.3.23, 3.A.1.5.- | UPA3_RS02990 | -
oligopeptide-transporting ATPase | H2O [cytosol] + ATP [cytosol] + ala-L-asp-L [extracellular space] -> ADP [cytosol] + Phosphate [cytosol] + H+ [cytosol] + ala-L-asp-L [cytosol] | several | 3.6.3.23, 3.A.1.5.- | UPA3_RS02990 | -
Gly-Phe ABC transporters | H2O [cytosol] + ATP [cytosol] + Gly-Phe [extracellular space] -> ADP [cytosol] + Phosphate [cytosol] + H+ [cytosol] + Gly-Phe [cytosol] | several | 3.A.1.5.- | UPA3_RS02990 | -
ferrichrome transport via ABC system | H2O [cytosol] + ATP [cytosol] + Ferrichrome [extracellular space] -> ADP [cytosol] + Phosphate [cytosol] + H+ [cytosol] + Ferrichrome [cytosol] | several | - | UPA3_RS02765 and UPA3_RS00120 and UPA3_RS01880 and UPA3_RS00365 | -
Gly-Cys ABC transporters | H2O [cytosol] + ATP [cytosol] + Gly-Cys [extracellular space] -> ADP [cytosol] + Phosphate [cytosol] + H+ [cytosol] + Gly-Cys [cytosol] | several | 3.A.1.5.- | UPA3_RS02990 | -
oligopeptide-transporting ATPase | H2O [cytosol] + ATP [cytosol] + Gly-Gln [extracellular space] -> ADP [cytosol] + Phosphate [cytosol] + H+ [cytosol] + Gly-Gln [cytosol] | several | 3.6.3.23, 3.A.1.5.- | UPA3_RS02990 | -
iron (III) dicitrate transport via ABC system | H2O [cytosol] + ATP [cytosol] + 2 Citrate [extracellular space] + fe3 [extracellular space] -> ADP [cytosol] + Phosphate [cytosol] + H+ [cytosol] + 2 Citrate [cytosol] + fe3 [cytosol] | several | - | UPA3_RS00360 | -
Mg2+-importing ATPase | H2O [cytosol] + ATP [cytosol] + Mg [extracellular space] -> ADP [cytosol] + Phosphate [cytosol] + H+ [cytosol] + Mg [cytosol] | several | 3.6.3.2, 7.2.2.m | - | -
Gly-Try ABC transporters | H2O [cytosol] + ATP [cytosol] + Gly-Tyr [extracellular space] -> ADP [cytosol] + Phosphate [cytosol] + H+ [cytosol] + Gly-Tyr [cytosol] | several | 3.A.1.5.- | UPA3_RS02990 | -
oligopeptide-transporting ATPase | H2O [cytosol] + ATP [cytosol] + Ala-Leu [extracellular space] -> ADP [cytosol] + Phosphate [cytosol] + H+ [cytosol] + Ala-Leu [cytosol] | several | 3.6.3.23, 3.A.1.5.- | UPA3_RS02990 | -
oligopeptide-transporting ATPase | H2O [cytosol] + ATP [cytosol] + gly-asp-L [extracellular space] -> ADP [cytosol] + Phosphate [cytosol] + H+ [cytosol] + gly-asp-L [cytosol] | several | 3.6.3.23 | UPA3_RS02990 | -
Dipeptide transport via ABC system (gly-pro-L) | H2O [cytosol] + ATP [cytosol] + gly-pro-L [extracellular space] -> ADP [cytosol] + Phosphate [cytosol] + H+ [cytosol] + gly-pro-L [cytosol] | several | 3.A.1.5.- | UPA3_RS02990 | -
Gly-Leu ABC transporters | H2O [cytosol] + ATP [cytosol] + Gly-Leu [extracellular space] -> ADP [cytosol] + Phosphate [cytosol] + H+ [cytosol] + Gly-Leu [cytosol] | several | 3.A.1.5.- | UPA3_RS02990 | -
O2 transport via diffusion | O2 [extracellular space] <-> O2 [cytosol] | several | - | - | -
Dipeptide transport via ABC system (gly-glu) | H2O [cytosol] + ATP [cytosol] + gly-glu-L [extracellular space] -> ADP [cytosol] + Phosphate [cytosol] + H+ [cytosol] + gly-glu-L [cytosol] | several | - | UPA3_RS02990 | -
oligopeptide-transporting ATPase | H2O [cytosol] + ATP [cytosol] + Ala-Gln [extracellular space] -> ADP [cytosol] + Phosphate [cytosol] + H+ [cytosol] + Ala-Gln [cytosol] | several | 3.6.3.23, 3.A.1.5.- | UPA3_RS02990 | -
Dipeptide transport via ABC system (met-ala) | H2O [cytosol] + ATP [cytosol] + met-L-ala-L [extracellular space] -> ADP [cytosol] + Phosphate [cytosol] + H+ [cytosol] + met-L-ala-L [cytosol] | several | 3.A.1.5.- | UPA3_RS02990 | -
Dipeptide transport via ABC system (gly-asn) | H2O [cytosol] + ATP [cytosol] + gly-asn-L [extracellular space] -> ADP [cytosol] + Phosphate [cytosol] + H+ [cytosol] + gly-asn-L [cytosol] | several | 3.A.1.5.- | UPA3_RS02990 | -
oligopeptide-transporting ATPase | H2O [cytosol] + ATP [cytosol] + Ala-His [extracellular space] -> ADP [cytosol] + Phosphate [cytosol] + H+ [cytosol] + Ala-His [cytosol] | several | 3.6.3.23, 3.A.1.5.- | UPA3_RS02990 | -
CO2 transporter via diffusion | CO2 [extracellular space] <-> CO2 [cytosol] | several | - | - | -
sulfate transport in via proton symport | Sulfate [extracellular space] + H+ [extracellular space] -> Sulfate [cytosol] + H+ [cytosol] | several | 2.A.53.-.- | - | -
Nitrogen exchange, diffusion | N2 [cytosol] -> N2 [extracellular space] | several | - | - | -
cobalt transport in/out via permease (no H+) | Co2+ [extracellular space] -> Co2+ [cytosol] | several | - | - | -
chlorideion transport out via diffusion | Cl- [extracellular space] -> Cl- [cytosol] | several | - | - | -
Copper transport via ABC system | H2O [cytosol] + ATP [cytosol] + Cu2+ [extracellular space] -> ADP [cytosol] + Phosphate [cytosol] + Cu2+ [cytosol] + H+ [cytosol] | several | - | UPA3_RS01055 | -
Copper-transporting ATPase | H2O [cytosol] + ATP [cytosol] + Cu2+ [cytosol] -> ADP [cytosol] + Phosphate [cytosol] + Cu2+ [extracellular space] + H+ [cytosol] | several | 3.6.3.-, 3.6.3.4, 3.A.3.-.- | UPA3_RS01055 | -

Subsystem: Transport